Valine, leucine and isoleucine biosynthesis in an organism or community that the file does not name
Subsystem of bin25_SPAdes_re-assembly_contigs.fa_assembly.RAST.mdl (vicru93/Community-scale-metabolic-modelling-in-AD), a genome-scale metabolic model of an organism or community that the file does not name. It holds 7 reactions and 2 genes.
The model file names no subsystems; reactions are grouped by the subsystem or pathway that their identifiers have in BiGG, VMH, KEGG or MetaCyc, so a group may be only a fragment of its pathway.

1. (2R,3S)-3-methylmalate:NAD+ oxidoreductase (rxn00735_c0), EC 1.1.1.85
   NADH + CO2 + 2-Oxobutyrate <-> NAD + D-erythro-3-Methylmalate  (cytosol)
   Genes: bin25_SPAdes_re-assembly_contigs.fa_assembly.RAST.CDS.1920 and bin25_SPAdes_re-assembly_contigs.fa_assembly.RAST.CDS.1920_mRNA

2. L-Valine:pyruvate aminotransferase (rxn00904_c0), EC 2.6.1.66
   Pyruvate + L-Valine -> L-Alanine + 3-Methyl-2-oxobutanoate  (cytosol)

3. acetyl-CoA:3-methyl-2-oxobutanoate C-acetyltransferase (thioester-hydrolysing, carboxymethyl-forming) (rxn00902_c0), EC 2.3.3.13, 4.1.3.12
   H2O + Acetyl-CoA + 3-Methyl-2-oxobutanoate -> 2-Isopropylmalate + CoA + H+  (cytosol)

4. 2-Isopropylmalate hydro-lyase (rxn02789_c0), EC 4.2.1.33
   2-Isopropylmalate -> H2O + 2-Isopropylmaleate  (cytosol)

5. 3-Isopropylmalate hydro-lyase (rxn02811_c0), EC 4.2.1.33
   2-Isopropylmaleate + H2O -> 3-Isopropylmalate  (cytosol)

6. 3-Isopropylmalate:NAD+ oxidoreductase (rxn03062_c0), EC 1.1.1.85
   NAD + 3-Isopropylmalate <-> NADH + H+ + 2-isopropyl-3-oxosuccinate  (cytosol)
   Genes: bin25_SPAdes_re-assembly_contigs.fa_assembly.RAST.CDS.1920 and bin25_SPAdes_re-assembly_contigs.fa_assembly.RAST.CDS.1920_mRNA

7. 2-Oxo-4-methyl-3-carboxypentanoate decarboxylation (rxn01208_c0)
   H+ + 2-isopropyl-3-oxosuccinate -> CO2 + 4MOP  (cytosol)